Path2Models BMID000000141932: Isoquinoline alkaloid biosynthesis
Organism: Rhizobium fredii (strain HH103)
2 reactions and 10 genes.
The model assigns no subsystems; reactions are grouped by the KEGG pathway of their KEGG reaction, so a group may be only a fragment of its pathway. Arrows are two-way because the pipeline did not curate directions.

- 2-oxoglutarate + L-tyrosine zwitterion ⇌ 3-(4-hydroxyphenyl)pyruvate + L-glutamate in the intracellular. L-tyrosine:2-oxoglutarate aminotransferase (EC 2.6.1.1, 2.6.1.5, 2.6.1.57, 2.6.1.9), encoded by SFHH103_02137 or SFHH103_02504 or SFHH103_03442 or SFHH103_03607 or SFHH103_06781 or SFHH103_00744 or SFHH103_02633 or SFHH103_03297 or SFHH103_04383 or SFHH103_03882.
- H(+) + H2O + dioxygen + L-tyrosine zwitterion ⇌ H(+) + NH4(+) + 3-(4-hydroxyphenyl)pyruvate + hydrogen peroxide in the intracellular. L-Tyrosine:oxygen oxidoreductase (deaminating) (EC 1.4.3.2), encoded by SFHH103_00744 or SFHH103_02137 or SFHH103_02504 or SFHH103_02633 or SFHH103_03297 or SFHH103_03442 or SFHH103_03607 or SFHH103_03882 or SFHH103_04383 or SFHH103_06781.